Model Exported from COBRA Toolbox (hongzhonglu/yeast_GEM_multi_omics_analysis): Dipeptidases
Organism: Saccharomyces cerevisiae S288C
12 reactions and 3 genes.

reaction | equation | compartment | EC | gene rule | PMID
Methionine aminopeptidase 2 (MAP 2) (MetAP 2) (EC 3.4.11.18) (Peptidase M) | H2O + Met-Ala <-> L-methionine + L-alanine | cytoplasm | - | MAP2 or MAP1 | -
Vacuolar aminopeptidase 1 (EC 3.4.11.22) (Aminopeptidase yscI) (Leucine aminopeptidase IV) (LAPIV) (Lysosomal aminopeptidase III) (Polypeptidase) (Vacuolar aminopeptidase I) | H2O + Ala-Gly <-> L-alanine + L-glycine | cytoplasm | - | APE1 | -
Vacuolar aminopeptidase 1 (EC 3.4.11.22) (Aminopeptidase yscI) (Leucine aminopeptidase IV) (LAPIV) (Lysosomal aminopeptidase III) (Polypeptidase) (Vacuolar aminopeptidase I) | H2O + Ala-Leu <-> L-leucine + L-alanine | cytoplasm | - | APE1 | -
dipeptidase | H2O + Gly-Met -> L-methionine + L-glycine | cytoplasm | - | - | -
dipeptidase | H2O + Ala-Asp -> L-aspartate + L-alanine | cytoplasm | - | - | -
L-alanyl-gamma-L-glutamate peptidase | H2O + Ala-Glu -> L-glutamate + L-alanine | cytoplasm | - | - | -
cytosol nonspecific dipeptidase | H2O + Ala-Gln -> L-glutamine + L-alanine | cytoplasm | - | - | -
Cytosol non-specific dipeptidase | H2O + Ala-His -> L-histidine + L-alanine | cytoplasm | - | - | -
Cytosol non-specific dipeptidase | H2O + Ala-Thr -> L-alanine + L-threonine | cytoplasm | - | - | -
Cytosol non-specific dipeptidase | H2O + Gly-Asn -> L-asparagine + L-glycine | cytoplasm | - | - | -
Cytosol non-specific dipeptidase | H2O + Gly-Gln -> L-glutamine + L-glycine | cytoplasm | - | - | -
cytosol nonspecific dipeptidase | H2O + Gly-Glu -> L-glutamate + L-glycine | cytoplasm | - | - | -

Genes: MAP2, MAP1, APE1